One subsystem of model (opencobra/cobratoolbox), a genome-scale metabolic model of an organism or community that the file does not name: 4 reactions.
The model file names no subsystems; reactions are grouped by the subsystem or pathway that their identifiers have in BiGG, VMH, KEGG or MetaCyc, so a group may be only a fragment of its pathway.

- 2 Glyoxylate + H+ => 2-Hydroxy-3-oxopropanoate + CO2. Glyoxalate carboligase (EC 4.1.1.47), no gene assigned.
- ATP C10H12N5O13P3 + glycR => 3-Phospho-D-glycerate + ADP C10H12N5O10P2 + H+. Glycerate kinase (EC 2.7.1.31), no gene assigned.
- Glyoxylate + H+ + NADH => Glycolate C2H3O3 + NAD+. Glycolate dehydrogenase (NAD) (EC 1.1.1.26, 1.1.1.29, 1.1.1.79), no gene assigned.
- Glyoxylate + H+ + NADPH => Glycolate C2H3O3 + NADP+. Glycolate dehydrogenase (NADP) (EC 1.1.1.79), no gene assigned.

Subsystem: Glyoxylate Metabolism